AGORA2 Clostridium bifermentans ATCC 19299: genome-scale metabolic model of Clostridium bifermentans ATCC 19299 (version 2.01)
AGORA2 reconstructs the metabolism of human-associated microbes: drafts from KBase/ModelSEED refined with the DEMETER pipeline (Heinken et al. 2023, PMID 36658342).

The model has 1216 reactions, 1100 metabolites and 764 genes. Metabolites by compartment: cytosol 957, extracellular space 143.

Subsystems (reactions, genes):
- Glycerophospholipid metabolism: 156, 21
- Exchange/demand reaction: 155, 109
- Transport, extracellular: 154, 150
- Fatty acid synthesis: 96, 8
- Cell wall biosynthesis: 57, 27
- Nucleotide interconversion: 48, 34
- Glycolysis/gluconeogenesis: 32, 38
- Vitamin B12 metabolism: 29, 19
- Folate metabolism: 25, 22
- Pyrimidine synthesis: 23, 20
- Pyruvate metabolism: 21, 27
- Arginine and proline metabolism: 20, 32
- Peptide metabolism: 18, 7
- Aminosugar metabolism: 16, 21
- Pentose phosphate pathway: 16, 19
- Citric acid cycle: 15, 14
- Ubiquinone and other terpenoid-quinone biosynthesis: 15, 3
- Glycine, serine, alanine, and threonine metabolism: 15, 23
- Terpenoid backbone biosynthesis: 14, 8
- Fructose and mannose metabolism: 14, 16
- Valine, leucine, and isoleucine metabolism: 13, 1
- Pyrimidine catabolism: 13, 14
- Purine catabolism: 12, 13
- Methionine and cysteine metabolism: 12, 12
- NAD metabolism: 12, 12
- Purine synthesis: 11, 10
- Lysine metabolism: 10, 10
- CoA synthesis: 10, 9
- Propanoate metabolism: 10, 9
- Starch and sucrose metabolism: 10, 15
- Phenylalanine metabolism: 10, 9
- Alanine and aspartate metabolism: 9, 18
- Vitamin B2 metabolism: 9, 11
- Reactions with no subsystem: 9, 14
- Glyoxylate and dicarboxylate metabolism: 9, 8
- Thiamine metabolism: 8, 15
- Urea cycle: 7, 9
- Galactose metabolism: 7, 10
- Glutamate metabolism: 7, 15
- Pentose and glucuronate interconversions: 6, 6
- Biotin metabolism: 6, 8
- Histidine metabolism: 6, 8
- Butanoate metabolism: 5, 6
- Vitamin B6 metabolism: 5, 4
- Beta-alanine metabolism: 4, 8
- Nucleotide salvage pathway: 4, 5
- Cholesterol metabolism: 4, 3
- Heme synthesis: 4, 4
- Tryptophan metabolism: 4, 2
- Tyrosine metabolism: 3, 14
- Fatty acid oxidation: 3, 4
- Glutathione metabolism: 3, 8
- Tetrahydrobiopterin metabolism: 3, 4
- Sulfur metabolism: 3, 8
- ROS detoxification: 3, 8
- tRNA Charging: 2, 2
- Miscellaneous: 2, 4
- Unassigned: 2, 6
- Plant polysaccharide degradation: 2, 3
- Ascorbate and aldarate metabolism: 1, 1
- Benzoate degradation: 1, 1
- Lipopolysaccharide biosynthesis: 1, 1
- Taurine and hypotaurine metabolism: 1, 2
- Squalene and cholesterol synthesis: 1, 1
- O-glycan degradation: 1, 3
- Naphthalene degradation: 1, 1
- Oxidative phosphorylation: 1, 1
- Vitamin A metabolism: 1, 4
- Lipoate metabolism: 1, 1
- Carbon fixation in photosynthetic organisms: 1, 1
- Biosynthesis of siderophore group nonribosomal peptides: 1, 1
- Selenoamino acid metabolism: 1, 2
- Others: 1, 1
- Bile acid synthesis: 1, 4

Biomass reaction biomass005: 0.0079397 10-Formyltetrahydrofolate + 0.0079397 2-Demethylmenaquinone 8 + 0.0079397 5-Methyltetrahydrofolate + 0.0079397 acyl carrier protein + 0.0018061 Peptidoglycan polymer (n subunits) + 0.0079397 Adenosylcobalamin + 0.0018061 Anteisoheptadecanoyllipoteichoic acid (n=24), linked, unsubstituted + 0.0018061 Anteisoheptadecanoyllipoteichoic acid (n=24), linked, N-acetyl-D-glucosamine + 0.0018061 Anteisoheptadecanoyllipoteichoic acid (n=24), linked, D-alanine substituted + 0.0018061 Anteisoheptadecanoyllipoteichoic acid (n=24), linked, glucose substituted + 0.26756 L-alanine + 0.0079397 S-Adenosyl-L-methionine + 0.1934 L-arginine + 0.14833 L-asparagine + 0.14833 L-aspartate + 41.2914 ATP + 0.0079397 calcium(2+) + 0.0079397 Chloride + 0.0085871 cardiolipin (tetraoctadecanoyl, n-C18:0) + 0.0085871 cardiolipin (14-methyl-hexadecanoyl, anteiso-C17) + 0.0085871 cardiolipin (15-methyl-hexadecanoyl, iso-C17) + 0.0079397 Coenzyme A + 0.0079397 Co2+ + 0.026124 CTP + 0.0079397 Cu2+ + 0.056954 L-cysteine + 0.019314 dATP + 0.0075659 dCTP + 0.0075659 dGTP + DNA replication + 0.019314 dTTP + 0.0079397 Flavin adenine dinucleotide oxidized + 0.0079397 Fe2+ + 0.0079397 Fe3+ + 0.26101 L-glutamine + 0.26101 L-glutamate + 0.40933 Glycine + 0.0018061 glycerol teichoic acid (n=45), linked, unsubstituted + 0.0018061 glycerol teichoic acid (n=45), linked, D-ala substituted + 0.0018061 glycerol teichoic acid (n=45), linked, glucose substituted + 0.0079397 Reduced glutathione + 0.042403 GTP + 41.257 proton + 0.081948 L-histidine + 0.0018061 Isoheptadecanoyllipoteichoic acid (n=24), linked, unsubstituted + 0.0018061 Isoheptadecanoyllipoteichoic acid (n=24), linked, N-acetyl-D-glucosamine + 0.0018061 Isoheptadecanoyllipoteichoic acid (n=24), linked, D-alanine substituted + 0.0018061 Isoheptadecanoyllipoteichoic acid (n=24), linked, glucose substituted + 0.27043 L-isoleucine + 0.0079397 potassium + 0.34746 L-leucine + 0.3237 L-lysine + 0.1135 L-methionine + 0.0079397 magnesium + 0.0079397 Mn2+ + 0.0079397 Menaquinone 8 + 0.0079397 Nicotinamide adenine dinucleotide + 0.0079397 Nicotinamide adenine dinucleotide phosphate + 0.0085871 phosphatidylethanolamine (dioctadecanoyl, n-C18:0) + 0.0085871 Phosphatidylethanolamine (14-methyl-hexadecanoyl, anteiso-C17) + 0.0085871 Phosphatidylethanolamine (15-methyl-hexadecanoyl, iso-C17) + 0.0085871 Phosphatidylglycerol (dioctadecanoyl, n-C18:0) + 0.0085871 Phosphatidylglycerol (14-methyl-hexadecanoyl, anteiso-C17) + 0.0085871 Phosphatidylglycerol (15-methyl-hexadecanoyl, iso-C17) + 0.17619 L-phenylalanine + 0.0079397 Protoheme + 0.16103 L-proline + Protein biosynthesis + 0.0079397 Putrescine + 0.0079397 Pyridoxal 5-phosphate + 0.0079397 Ubiquinone-8 + 0.0079397 Riboflavin + RNA transcription + 0.21675 L-serine + 0.0079397 Siroheme + 0.0079397 sulfate + 0.0079397 Spermidine + 0.0018061 Stearoyllipoteichoic acid (n=24), linked, unsubstituted + 0.0018061 Stearoyllipoteichoic acid (n=24), linked, N-acetyl-D-glucosamine + 0.0018061 Stearoyllipoteichoic acid (n=24), linked, D-alanine substituted + 0.0018061 Stearoyllipoteichoic acid (n=24), linked, glucose substituted + 0.0018061 minor teichoic acid (acetylgalactosamine glucose phosphate, n=30) + 0.001806 teichuronic acid (GlcA + GalNac, 45 repeating unit) + 0.0079397 5,6,7,8-Tetrahydrofolate + 0.0079397 Thiamine diphosphate + 0.18684 L-threonine + 0.054496 L-tryptophan + 0.11104 L-tyrosine + 0.0018061 Undecaprenyl diphosphate + 0.001806 UDP-D-glucuronate + 0.028225 UTP + 0.30772 L-valine + 0.0079397 Zinc => 0.0072242 Peptidoglycan polymer (n-1 subunits) + 41.257 ADP + 0.0079397 apoprotein + Produced biomass + 0.0079397 Cobinamide + 0.0079397 5,6-Dimethylbenzimidazole + 45.354 Water + 41.2491 hydrogenphosphate + 0.18491 Diphosphate